Nucleotides and nucleic acids in an organism or community that the file does not name
Subsystem of SRR9275076.asm1 (Gibbons-Lab/2021_microbiome_course_data), a genome-scale metabolic model of an organism or community that the file does not name. It holds 3 reactions and 2 genes.
The model file names no subsystems; reactions are grouped by the subsystem or pathway that their identifiers have in BiGG, VMH, KEGG or MetaCyc, so a group may be only a fragment of its pathway.

1. Phosphoribosylformylglycinamidine synthase (PRFGS_1), EC 6.3.5.3
   ATP + N2-Formyl-N1-(5-phospho-D-ribosyl)glycinamide + L-Glutamine + H2O -> ADP + 2-(Formamido)-N1-(5-phospho-D-ribosyl)acetamidine + L-Glutamate + 2 H+ + Phosphate  (cytosol)
   Genes: k141_37_557
   Rhea 17129, 17130; MetaNetX MNXR138721

2. Phosphoribosylaminoimidazole synthetase (PRAIS_1), EC 6.3.3.1
   ATP + 2-(Formamido)-N1-(5-phospho-D-ribosyl)acetamidine -> ADP + 5-amino-1-(5-phospho-D-ribosyl)imidazole + H+ + Phosphate  (cytosol)
   Genes: k141_37_553
   Rhea 23032, 23033; MetaNetX MNXR138720

3. Uricase (URIC), EC 1.7.3.3
   2 H2O + O2 + Urate -> Allantoin + CO2 + Hydrogen peroxide  (cytosol)
   Rhea 30651, 30652; MetaNetX MNXR105159

Genes: k141_37_553, k141_37_557